One subsystem of AGORA2 Yersinia pseudotuberculosis B 6863, a genome-scale metabolic model of Yersinia pseudotuberculosis B 6863, version 2.01: 25 reactions and 47 genes.

1. arabinose-5-phosphate isomerase, EC 5.3.1.13
   D-ribulose 5-phosphate(2-) <-> D-Arabinose 5-phosphate  (cytosol)
   Genes: QZ04_RS17760 or QZ04_RS04890

2. D-arabitol dehydrogenase, EC 1.1.1.11
   D-Arabitol + NAD+ <-> H+ + NADH + D-xylulose  (cytosol)
   Genes: (QZ04_RS08450 or WP_038825199.1) or (QZ04_RS08450 or WP_038825199.1)

3. xylose isomerase, EC 5.3.1.5
   aldehydo-D-xylose <-> D-xylulose  (cytosol)
   Genes: (WP_002209593.1 or EL213_RS01795 or QZ04_RS09155) or (pgi or QZ04_RS05165)

4. altronate hydrolase, EC 4.2.1.7
   D-Altronate -> 2-Dehydro-3-deoxy-D-gluconate + H2O  (cytosol)
   Genes: EL213_RS02530 or QZ04_RS05550

5. 2-dehydro-3-deoxygluconokinase, EC 2.7.1.178, 2.7.1.45
   2-Dehydro-3-deoxy-D-gluconate + ATP -> 2-Dehydro-3-deoxy-D-gluconate 6-phosphate + ADP + H+  (cytosol)
   Genes: QZ04_RS08160

6. 2-deoxy-D-gluconate 3-dehydrogenase
   2-Dehydro-3-deoxy-D-gluconate + NAD+ <-> 2,5-Diketo-3-deoxy-D-gluconate + H+ + NADH  (cytosol)
   Genes: QZ04_RS04885 or QZ04_RS16140 or kduD or QZ04_RS13560 or kduD

7. L-arabinose isomerase, EC 5.3.1.4
   L-arabinose <-> L-Ribulose  (cytosol)
   Genes: (araA or QZ04_RS11480) or (WP_038399826.1 or QZ04_RS11540 or QZ04_RS00060)

8. 2-deoxy-D-gluconate 3-dehydrogenase
   2-Deoxy-D-gluconate + NAD+ <-> 3-Dehydro-2-deoxy-D-gluconate + H+ + NADH  (cytosol)
   Genes: QZ04_RS13560 or kduD or kduD or QZ04_RS16140 or QZ04_RS04885

9. D ribose aldose ketose isomerase
   D-ribose <-> D-ribulose  (cytosol)
   Genes: QZ04_RS17570

10. L-Galactono-1,4-lactone:oxygen 3-oxidoreductase
   L-Galactono-1,4-lactone + O2 <-> L-ascorbate + Hydrogen peroxide + H+  (cytosol)
   Genes: hemG

11. D-Gluconate:NAD+ 5-oxidoreductase
   D-gluconate + NAD+ <-> 5-Dehydro-D-gluconate + H+ + NADH  (cytosol)
   Genes: idnO

12. D-Galactono-1,4-lactone hydroxyacylhydrolase
   gamma-D-Galactonolactone + H2O <-> D-Galactonate + H+  (cytosol)
   Genes: WP_038823677.1

13. ATP:D-galacturonate 1-phosphotransferase
   ATP + D-Galacturonate <-> ADP + D-Galacturonate 1-phosphate  (cytosol)
   Genes: udk

14. glucuronate isomerase (D-glucuronate), EC 5.3.1.12
   D-glucuronate <-> D-Fructuronate  (cytosol)
   Genes: QZ04_RS05560 or WP_038823950.1

15. Mannonate oxidoreductase, EC 1.1.1.57
   D-Mannonate + NAD+ <-> D-Fructuronate + H+ + NADH  (cytosol)
   Genes: WP_038825732.1 or QZ04_RS18410

16. glucuronate isomerase (D-galacturonate), EC 5.3.1.12
   D-Galacturonate <-> D-Tagaturonate  (cytosol)
   Genes: WP_038823950.1 or QZ04_RS05560

17. tagaturonate reductase, EC 1.1.1.58
   D-Altronate + NAD+ <-> H+ + NADH + D-Tagaturonate  (cytosol)
   Genes: EL213_RS02525 or QZ04_RS05555

18. lacaldehyde reductase (R-propane-1,2-diol forming), EC 1.1.1.77
   H+ + (R)-lactaldehyde + NADH <-> (R)-propane-1,2-diol + NAD+  (cytosol)
   Genes: WP_038824792.1

19. D-mannonate hydrolyase, EC 4.2.1.8
   D-Mannonate -> 2-Dehydro-3-deoxy-D-gluconate + H2O  (cytosol)
   Genes: (QZ04_RS16160 or WP_002208813.1) or QZ04_RS02645

20. ATP:D-ribulose-5-phosphate 1-phosphotransferase, EC 2.7.1.19
   ATP + D-ribulose 5-phosphate(2-) <-> ADP + H+ + D-Ribulose 1,5-bisphosphate  (cytosol)
   Genes: EL213_RS01180 or QZ04_RS12580

21. L-ribulose-5-phosphate 3-epimerase, EC 5.1.3.22, 5.-.-.-
   L-Ribulose 5-phosphate <-> L-Xylulose 5-phosphate  (cytosol)
   Genes: 1286086.3.945_38.peg

22. L-ribulose-phosphate 4-epimerase, EC 5.1.3.4
   L-Ribulose 5-phosphate <-> D-xylulose 5-phosphate(2-)  (cytosol)
   Genes: EL213_RS16540 or QZ04_RS13165 or QZ04_RS11375 or araD

23. Rhamnulokinase, EC 2.7.1.5
   ATP + L-xylulose <-> ADP + H+ + L-Xylulose 1-phosphate  (cytosol)
   Genes: WP_038824795.1 or QZ04_RS04805

24. UDP-glucose 4,6-hydro-lyase (UDP-4-dehydro-6-deoxy-D-glucose-forming)
   UDPglucose <-> H2O + UDP-4-dehydro-6-deoxy-D-glucose  (cytosol)
   Genes: QZ04_RS16160 or WP_002208813.1

25. UDPglucoseNAD+ oxidoreductase, EC 1.1.1.22
   H2O + 2 NAD+ + UDPglucose <-> 3 H+ + 2 NADH + UDP-D-glucuronate  (cytosol)
   Genes: QZ04_RS18070 or EL213_RS09775

Genes: QZ04_RS17760, QZ04_RS04890, QZ04_RS08450, WP_038825199.1, EL213_RS02530, QZ04_RS05550, araA, QZ04_RS11480, WP_038399826.1, QZ04_RS11540, QZ04_RS00060, QZ04_RS08160, QZ04_RS04885, QZ04_RS16140, kduD, QZ04_RS13560, QZ04_RS17570, hemG, idnO, WP_038823677.1, udk, QZ04_RS05560, WP_038823950.1, WP_038824792.1, WP_038825732.1, QZ04_RS18410, QZ04_RS16160, WP_002208813.1, QZ04_RS02645, EL213_RS01180, QZ04_RS12580, 1286086.3.945_38.peg, EL213_RS16540, QZ04_RS13165, QZ04_RS11375, araD, WP_038824795.1, QZ04_RS04805, EL213_RS02525, QZ04_RS05555, QZ04_RS18070, EL213_RS09775, WP_002209593.1, EL213_RS01795, QZ04_RS09155, pgi, QZ04_RS05165

Subsystem: Pentose and glucuronate interconversions